Arginine and proline metabolism in an organism or community that the file does not name
Subsystem of SRR9205807.asm1 (Gibbons-Lab/2021_microbiome_course_data), a genome-scale metabolic model of an organism or community that the file does not name. It holds 26 reactions and 21 genes.
The model file names no subsystems; reactions are grouped by the subsystem or pathway that their identifiers have in BiGG, VMH, KEGG or MetaCyc, so a group may be only a fragment of its pathway.

1. 4-aminobutyrate transaminase (ABTA), EC 2.6.1.19
   4-Aminobutanoate + 2-Oxoglutarate → L-Glutamate + Succinic semialdehyde  (cytosol)
   Genes: k141_33_140

2. Acetylornithine transaminase (ACOTA), EC 2.6.1.11
   N2-Acetyl-L-ornithine + 2-Oxoglutarate ⇌ N-Acetyl-L-glutamate 5-semialdehyde + L-Glutamate  (cytosol)
   Genes: k141_33_140 or k141_62_134

3. N-acetyl-g-glutamyl-phosphate reductase (AGPR), EC 1.2.1.38
   N-Acetyl-L-glutamate 5-semialdehyde + Nicotinamide adenine dinucleotide phosphate + Phosphate ⇌ N-Acetyl-L-glutamyl 5-phosphate + H+ + Nicotinamide adenine dinucleotide phosphate - reduced  (cytosol)
   Genes: k141_33_168

4. Glutamate 5-kinase (GLU5K), EC 2.7.2.11
   ATP + L-Glutamate → ADP + L-Glutamate 5-phosphate  (cytosol)
   Genes: k141_9_63 or k141_9_64

5. Glutamate-5-semialdehyde dehydrogenase (G5SD), EC 1.2.1.41
   L-Glutamate 5-phosphate + H+ + Nicotinamide adenine dinucleotide phosphate - reduced → L-Glutamate 5-semialdehyde + Nicotinamide adenine dinucleotide phosphate + Phosphate  (cytosol)
   Genes: k141_9_63

6. L-glutamate 5-semialdehyde dehydratase (spontaneous) (G5SADs)
   L-Glutamate 5-semialdehyde → 1-Pyrroline-5-carboxylate + H2O + H+  (cytosol)
   Genes: none (spontaneous)

7. Pyrroline-5-carboxylate reductase (P5CR), EC 1.5.1.2
   1-Pyrroline-5-carboxylate + 2 H+ + Nicotinamide adenine dinucleotide phosphate - reduced → Nicotinamide adenine dinucleotide phosphate + L-Proline  (cytosol)
   Genes: k141_58_166

8. Ornithine cyclodeaminase (ORNCD), EC 4.3.1.12
   Ornithine ⇌ Ammonium + L-Proline  (cytosol)
   Genes: k141_33_160

9. Pyrroline-5-carboxylate reductase(nadh) (P5CRx), EC 1.5.1.2, 1.5.99.8
   1-Pyrroline-5-carboxylate + 2 H+ + Nicotinamide adenine dinucleotide - reduced → Nicotinamide adenine dinucleotide + L-Proline  (cytosol)
   Genes: k141_58_166

10. Ornithine transaminase (ORNTA), EC 2.6.1.13
   2-Oxoglutarate + Ornithine ⇌ L-Glutamate 5-semialdehyde + L-Glutamate  (cytosol)
   Genes: k141_33_140 or k141_62_134

11. Glutamate 5 semialdehyde dehydrogenase (G5SD2), EC 1.2.1.41
   L-Glutamate 5-phosphate + H+ + Nicotinamide adenine dinucleotide - reduced → L-Glutamate 5-semialdehyde + Nicotinamide adenine dinucleotide + Phosphate  (cytosol)
   Genes: k141_9_63

12. Acetylglutamate kinase (ACGK), EC 2.7.2.8
   N-Acetyl-L-glutamate + ATP → N-Acetyl-L-glutamyl 5-phosphate + ADP  (cytosol)
   Genes: k141_33_138

13. Acetylornithine deacetylase (ACODA), EC 3.5.1.14, 3.5.1.16
   N2-Acetyl-L-ornithine + H2O → Acetate + Ornithine  (cytosol)
   Genes: k141_50_48

14. Ornithine carbamoyltransferase (OCBT), EC 2.1.3.3
   Carbamoyl phosphate + Ornithine ⇌ L-Citrulline + H+ + Phosphate  (cytosol)
   Genes: k141_11_3 or k141_33_139

15. Argininosuccinate synthase (ARGSS), EC 6.3.4.5
   L-Aspartate + ATP + L-Citrulline → AMP + N(omega)-(L-Arginino)succinate + H+ + Diphosphate  (cytosol)
   Genes: k141_33_136 or k141_33_169

16. Argininosuccinate lyase (ARGSL), EC 4.3.2.1
   N(omega)-(L-Arginino)succinate ⇌ L-Arginine + Fumarate  (cytosol)
   Genes: k141_33_136

17. Arginine decarboxylase (ARGDC), EC 4.1.1.19
   L-Arginine + H+ → Agmatine + CO2  (cytosol)
   Genes: k141_58_70

18. Agmatinase (AGMT), EC 3.5.3.11
   Agmatine + H2O → Putrescine + Urea  (cytosol)
   Genes: k141_2_169

19. Putrescine Transaminase (PTRCTA), EC 2.6.1.29, 2.6.1.82
   2-Oxoglutarate + Putrescine → 4-Aminobutanal + L-Glutamate  (cytosol)
   Genes: k141_62_134

20. Arginine racemase (ARGR)
   L-Arginine ⇌ D-Arginine  (cytosol)
   Genes: k141_59_40

21. Ornithine Decarboxylase (ORNDC), EC 4.1.1.17
   H+ + Ornithine → CO2 + Putrescine  (cytosol)
   Genes: k141_58_70

22. Aminopeptidase (pro-gly) (AMPTASEPG)
   H2O + L-Prolinylglycine → Glycine + L-Proline  (cytosol)
   Genes: k141_67_48

23. Carbamoyl-phosphate synthase (glutamine-hydrolysing) (CBPS), EC 6.3.5.5
   2 ATP + L-Glutamine + H2O + Bicarbonate → 2 ADP + Carbamoyl phosphate + L-Glutamate + 2 H+ + Phosphate  (cytosol)
   Genes: k141_11_10 or k141_11_11 or k141_11_3 or (k141_11_10 and k141_11_11)

24. L hydroxyproline reductase  NADP (HPROb), EC 1.5.1.12, 1.5.1.2
   L 1 Pyrroline 3 hydroxy 5 carboxylate + 2 H+ + Nicotinamide adenine dinucleotide phosphate - reduced ⇌ Trans 4 Hydroxy L proline + Nicotinamide adenine dinucleotide phosphate  (cytosol)

25. L-1-pyrroline-3-hydroxy-5-carboxylate dehydrogenase (PHCD), EC 1.2.1.88, 1.5.1.12
   L 1 Pyrroline 3 hydroxy 5 carboxylate + 2 H2O + Nicotinamide adenine dinucleotide → L erythro 4 Hydroxyglutamate + H+ + Nicotinamide adenine dinucleotide - reduced  (cytosol)

26. L erythro 4 Hydroxyglutamate2 oxoglutarate aminotransferase (EHGLAT), EC 2.6.1.23
   2-Oxoglutarate + L erythro 4 Hydroxyglutamate → 4 Hydroxy 2 oxoglutarate + L-Glutamate  (cytosol)
   Genes: k141_27_24 or k141_2_145